KBase model GCF_000008345.1: Folate biosynthesis
Organism: Cutibacterium acnes KPA171202
13 reactions and 7 genes.
The model file names no subsystems; reactions are grouped by the subsystem or pathway that their identifiers have in BiGG, VMH, KEGG or MetaCyc, so a group may be only a fragment of its pathway.

1. chorismate:L-glutamine aminotransferase, EC 2.6.1.85
   L-Glutamine + Chorismate ⇌ L-Glutamate + ADC  (cytosol)
   Genes: PPA_RS09945 or PPA_RS09945

2. 7,8-dihydropteroate:L-glutamate ligase (ADP-forming), EC 6.3.2.12, 6.3.2.17
   ATP + L-Glutamate + Dihydropteroate → ADP + Phosphate + H+ + Dihydrofolate  (cytosol)
   Genes: PPA_RS04185

3. Tetrahydrofolate:L-glutamate gamma-ligase (ADP-forming), EC 6.3.2.17
   ATP + L-Glutamate + Tetrahydrofolate → ADP + Phosphate + H+ + THF-L-glutamate  (cytosol)
   Genes: PPA_RS04185

4. 4-amino-4-deoxychorismate pyruvate-lyase, EC 4.1.3.38
   ADC → Pyruvate + H+ + ABEE  (cytosol)
   Genes: PPA_RS11430

5. 2-amino-4-hydroxy-6-hydroxymethyl-7,8-dihydropteridine-diphosphate:4-aminobenzoate 2-amino-4-hydroxydihydropteridine-6-methenyltransferase, EC 2.5.1.15
   ABEE + 2-Amino-4-hydroxy-6-hydroxymethyl-7-8-dihydropteridinediphosphate → PPi + H+ + Dihydropteroate  (cytosol)
   Genes: PPA_RS01400

6. 2-amino-4-hydroxy-6-hydroxymethyl-7,8-dihydropteridine:4-aminobenzoate 2-amino-4-hydroxydihydropteridine-6-methenyltransferase, EC 2.5.1.15
   ABEE + 6-hydroxymethyl dihydropterin ⇌ H2O + Dihydropteroate  (cytosol)
   Genes: PPA_RS01400

7. GTP 8,9-hydrolase, EC 3.5.4.16
   H2O + GTP → Formamidopyrimidine nucleoside triphosphate  (cytosol)
   Genes: PPA_RS01360

8. formamidopyrimidine nucleoside triphosphate amidohydrolase, EC 3.5.4.16
   H2O + Formamidopyrimidine nucleoside triphosphate ⇌ Formate + H+ + 2,5-Diaminopyrimidine nucleoside triphosphate  (cytosol)
   Genes: PPA_RS01360

9. 2,5-Diaminopyrimidine nucleoside triphosphate mutase, EC 3.5.4.16
   2,5-Diaminopyrimidine nucleoside triphosphate ⇌ 2,5-Diamino-6-(5'-triphosphoryl-3',4'-trihydroxy-2'-oxopentyl)- amino-4-oxopyrimidine  (cytosol)
   Genes: PPA_RS01360

10. 2-Amino-4-hydroxy-6-(erythro-1,2,3-trihydroxypropyl) dihydropteridine triphosphate hydrolase, EC 3.5.4.16
   2,5-Diamino-6-(5'-triphosphoryl-3',4'-trihydroxy-2'-oxopentyl)- amino-4-oxopyrimidine → H2O + 7,8-Dihydroneopterin 3'-triphosphate  (cytosol)
   Genes: PPA_RS01360

11. 2-Amino-4-hydroxy-6-(erythro-1,2,3-trihydroxypropyl) dihydropteridine triphosphate phosphohydrolase (alkaline optimum), EC 3.1.3.1
   3 H2O + 7,8-Dihydroneopterin 3'-triphosphate → 3 Phosphate + 3 H+ + Dihydroneopterin  (cytosol)

12. 2-amino-4-hydroxy-6-(D-erythro-1,2,3-trihydroxypropyl)-7,8-dihydropteridine glycolaldehyde-lyase, EC 4.1.2.25
   Dihydroneopterin ⇌ Glycolaldehyde + 6-hydroxymethyl dihydropterin  (cytosol)
   Genes: PPA_RS01405

13. ATP:2-amino-4-hydroxy-6-hydroxymethyl-7,8-dihydropteridine 6'-pyrophosphotransferase, EC 2.7.6.3
   ATP + 6-hydroxymethyl dihydropterin ⇌ AMP + H+ + 2-Amino-4-hydroxy-6-hydroxymethyl-7-8-dihydropteridinediphosphate  (cytosol)
   Genes: PPA_RS01410